PURINE METABOLISM in an organism or community that the file does not name
Subsystem of AUG15_reduced_model_CF_ZeLa_P8_Bio145 (LewisLabUCSD/iCHO3K), a genome-scale metabolic model of an organism or community that the file does not name. It holds 35 reactions and 29 genes.

reaction | equation | compartment | EC | gene rule | PMID
r0812: ATP/AMP transport, peroxisomal | atp c10h12n5o13p3 [cytosol] + amp c10h12n5o7p [peroxisome] <=> amp c10h12n5o7p [cytosol] + atp c10h12n5o13p3 [peroxisome] | several | - | Slc25a17 | -
r0047: Adenosine 5-monophosphate phosphohydrolase (mitochondrial) | h2o + amp c10h12n5o7p => phosphate + adenosine | mitochondrion | 3.1.3.5 | Nt5c2 or Nt5c1a or Nt5c3a or Nt5c or Nt5e or Nt5c1b or Nt5m | -
ADA: Adenosine deaminase | proton + h2o + adenosine => ammonium + inosine | cytosol | 3.5.4.4 | Ada | -
PUNP5: purine-nucleoside phosphorylase (Inosine) | phosphate + inosine <=> alpha-d-ribose 1-phosphate + hypoxanthine | cytosol | 2.4.2.1, 2.4.2.15 | Pnp | -
PUNP6: purine-nucleoside phosphorylase (Deoxyinosine) | phosphate + deoxyinosine <=> 2-deoxy-d-ribose 1-phosphate + hypoxanthine | cytosol | 2.4.2.1, 2.4.2.4 | Pnp | -
PUNP2: purine-nucleoside phosphorylase (Deoxyadenosine) | phosphate + deoxyadenosine <=> adenine + 2-deoxy-d-ribose 1-phosphate | cytosol | 2.4.2.1 | Pnp | -
PUNP4: purine-nucleoside phosphorylase (Deoxyguanosine) | phosphate + deoxyguanosine <=> 2-deoxy-d-ribose 1-phosphate + guanine | cytosol | 2.4.2.1, 2.4.2.4 | Pnp | -
PUNP3: purine-nucleoside phosphorylase (Guanosine) | phosphate + guanosine <=> alpha-d-ribose 1-phosphate + guanine | cytosol | 2.4.2.1, 2.4.2.15 | Pnp | -
XAO2: xanthine oxidase (hypoxanthine) | h2o + o2 + hypoxanthine => hydrogen peroxide + xanthine | cytosol | 1.17.3.2 | Xdh | -
XAND: xanthine dehydrogenase | h2o + nicotinamide adenine dinucleotide + xanthine => proton + nicotinamide adenine dinucleotide - reduced + urate c5h4n4o3 | cytosol | 1.17.1.4 | Xdh | -
RE2888C: RE2888 | hydrogen peroxide + urate c5h4n4o3 <=> urea ch4n2o + alloxan | cytosol | - | Tpo or Prdx6 | -
XAO: xanthine  oxidase | h2o + o2 + xanthine => hydrogen peroxide + urate c5h4n4o3 | cytosol | 1.17.3.2 | Xdh | -
ADAe: Adenosine deaminase, extracellular | proton + h2o + adenosine => ammonium + inosine | extracellular space | 3.5.4.4 | Ada | -
GLUPRT: glutamine phosphoribosyldiphosphate amidotransferase | h2o + l-glutamine + 5-phospho-alpha-d-ribose 1-diphosphate => diphosphate + l-glutamate(1-) + 5-phospho-beta-d-ribosylamine | cytosol | 2.4.2.14 | Ppat | -
PRAGSr: phosphoribosylglycinamide synthase | atp c10h12n5o13p3 + glycine + 5-phospho-beta-d-ribosylamine => proton + phosphate + adp c10h12n5o10p2 + n1-(5-phospho-d-ribosyl)glycinamide | cytosol | 6.3.4.13 | Gart | -
GARFT: phosphoribosylglycinamide formyltransferase | 10-formyltetrahydrofolate + n1-(5-phospho-d-ribosyl)glycinamide => proton + 5,6,7,8-tetrahydrofolate + n2-formyl-n1-(5-phospho-d-ribosyl)glycinamide | cytosol | 2.1.2.2 | Gart | -
PRFGS: phosphoribosylformylglycinamidine synthase | atp c10h12n5o13p3 + h2o + l-glutamine + n2-formyl-n1-(5-phospho-d-ribosyl)glycinamide => proton + l-glutamate(1-) + phosphate + adp c10h12n5o10p2 + 2-(formamido)-n1-(5-phospho-d-ribosyl)acetamidine | cytosol | 6.3.5.3 | Pfas | -
PRAIS: 2-(Formamido)-N1-(5-phosphoribosyl)acetamidine cyclo-ligase (ADP-forming) Purine metabolism EC:6.3.3.1 | atp c10h12n5o13p3 + 2-(formamido)-n1-(5-phospho-d-ribosyl)acetamidine => 2 proton + phosphate + adp c10h12n5o10p2 + 5-amino-1-(5-phospho-d-ribosyl)imidazole | cytosol | 6.3.3.1 | Gart | -
AIRCr: phosphoribosylaminoimidazole carboxylase | co2 + 5-amino-1-(5-phospho-d-ribosyl)imidazole <=> proton + 5-amino-1-(5-phospho-d-ribosyl)imidazole-4-carboxylate | cytosol | 4.1.1.21 | Paics | -
PRASCS: phosphoribosylaminoimidazolesuccinocarboxamide synthase | l-aspartate(1-) + atp c10h12n5o13p3 + 5-amino-1-(5-phospho-d-ribosyl)imidazole-4-carboxylate <=> proton + phosphate + adp c10h12n5o10p2 + (s)-2-[5-amino-1-(5-phospho-d-ribosyl)imidazole-4-carboxamido]succinate | cytosol | - | Paics | -
ADSL2: adenylosuccinate lyase | (s)-2-[5-amino-1-(5-phospho-d-ribosyl)imidazole-4-carboxamido]succinate => fumarate + 5-amino-1-(5-phospho-d-ribosyl)imidazole-4-carboxamide | cytosol | - | Adsl | -
AICART: phosphoribosylaminoimidazolecarboxamide formyltransferase | 5-amino-1-(5-phospho-d-ribosyl)imidazole-4-carboxamide + 10-formyltetrahydrofolate <=> 5,6,7,8-tetrahydrofolate + 5-formamido-1-(5-phospho-d-ribosyl)imidazole-4-carboxamide | cytosol | 2.1.2.3 | Atic | -
IMPC: IMP cyclohydrolase | 5-formamido-1-(5-phospho-d-ribosyl)imidazole-4-carboxamide => h2o + imp c10h11n4o8p | cytosol | 2.1.2.3, 3.5.4.10 | Atic | -
NTD11: 5'-nucleotidase (IMP) | h2o + imp c10h11n4o8p => phosphate + inosine | cytosol | 3.1.3.5, 3.1.3.99 | Nt5c2 or Nt5c1b or Nt5c1a or Nt5c3a or Nt5e | -
NTD6l: 5'-nucleotidase (dAMP), lysosome | h2o + damp(2-) => phosphate + 2-deoxyadenosine | lysosome | 3.1.3.5, 3.1.3.89 | Acp2 or Acp3 or Acp6 or Acp5 | -
NTD7l: 5'-nucleotidase (AMP), lysosome | h2o + amp c10h12n5o7p => phosphate + adenosine | lysosome | 3.1.3.5 | Acp2 or Acp3 or Acp6 or Acp5 | -
NTD8l: 5'-nucleotidase (dGMP), lysosomal | h2o + DGMP => phosphate + deoxyguanosine | lysosome | 3.1.3.5, 3.1.3.89 | Acp2 or Acp3 or Acp6 or Acp5 | -
NTD9l: 5'-nucleotidase (GMP), lysosome | h2o + gmp c10h12n5o8p => phosphate + guanosine | lysosome | 3.1.3.5 | Acp2 or Acp3 or Acp6 or Acp5 | -
r0009: Pyrophosphate phosphohydrolase EC:3.6.1.1 | h2o + diphosphate => proton + 2 phosphate | peroxisome | 3.6.1.1 | Ppa1 or Lhpp or LOC100756805 | -
r0051: AMP:pyrophosphate phosphoribosyltransferase Purine metabolism EC:2.4.2.7 | diphosphate + amp c10h12n5o7p <=> adenine + 5-phospho-alpha-d-ribose 1-diphosphate | extracellular space | 2.4.2.7, 2.4.2.8 | Hprt1 and Aprt | -
r0119: Guanosine 5-triphosphate pyrophosphohydrolase Purine metabolism EC:3.6.1.19 | h2o + gtp c10h12n5o14p3 => proton + diphosphate + gmp c10h12n5o8p | cytosol | - | Itpa | -
XAO2x: xanthine oxidase | h2o + o2 + hypoxanthine => hydrogen peroxide + xanthine | peroxisome | 1.17.3.2 | Xdh | -
XANDp: xanthine dehydrogenase, peroxisomal | h2o + nicotinamide adenine dinucleotide + xanthine => proton + nicotinamide adenine dinucleotide - reduced + urate c5h4n4o3 | peroxisome | 1.17.1.4 | Xdh | -
XAOx: xanthine oxidase,peroxisomal | h2o + o2 + xanthine => hydrogen peroxide + urate c5h4n4o3 | peroxisome | 1.17.3.2 | Xdh | -
r0859: Postulated Transport Reaction | atp c10h12n5o13p3 [cytosol] + adenosine diphosphate [lysosome] => adp c10h12n5o10p2 [cytosol] + adenosine triphosphate [lysosome] | several | - | - | -